AGORA2 Yersinia enterocolitica subsp palearctica Y11: Thiamine metabolism
Organism: Yersinia enterocolitica subsp palearctica Y11
14 reactions and 18 genes.

1. 4-amino-5-hydroxymethyl-2-methylpyrimidine synthetase
   5-amino-1-(5-phospho-D-ribosyl)imidazole + H2O -> 4-Amino-5-hydroxymethyl-2-methylpyrimidine + glycolaldehyde + 0.5 O2 + phosphate  (cytosol)
   Genes: thiC
   MetaNetX MNXR80464

2. hydroxymethylpyrimidine kinase (ATP), EC 2.7.1.49
   4-Amino-5-hydroxymethyl-2-methylpyrimidine + ATP -> 4-Amino-2-methyl-5-phosphomethylpyrimidine + ADP + H+  (cytosol)
   Genes: thiD
   MetaNetX MNXR2985

3. phosphomethylpyrimidine kinase, EC 2.7.4.7
   4-Amino-2-methyl-5-phosphomethylpyrimidine + ATP -> 2-Methyl-4-amino-5-hydroxymethylpyrimidine diphosphate + ADP  (cytosol)
   Genes: 930944.6.4291_18.peg
   MetaNetX MNXR69768

4. thiamine-phosphate diphosphorylase, EC 2.5.1.3
   2-Methyl-4-amino-5-hydroxymethylpyrimidine diphosphate + 4-Methyl-5-(2-phosphoethyl)-thiazole + H+ -> Diphosphate + Thiamin monophosphate  (cytosol)
   Genes: thiE
   MetaNetX MNXR55960

5. thiamine-phosphate kinase, EC 2.7.4.16
   ATP + Thiamin monophosphate -> ADP + Thiamine diphosphate  (cytosol)
   Genes: thiL or thiL

6. Thiamine-phosphate diphosphorylase
   2-Methyl-4-amino-5-hydroxymethylpyrimidine diphosphate + 4-Methyl-5-[2-(phosphonooxy)ethyl]-1,3-thiazole-2-carboxylate + 2 H+ <-> CO2 + Diphosphate + Thiamin monophosphate  (cytosol)
   Genes: 930944.6.3484_5.peg

7. 4-amino-2-methyl-5-phosphomethylpyrimidine synthetase
   5-amino-1-(5-phospho-D-ribosyl)imidazole + H2O + NAD+ -> 4-Amino-2-methyl-5-phosphomethylpyrimidine + 2 Formate + 3 H+ + NADH  (cytosol)
   MetaNetX MNXR68362

8. 4-amino-2-methyl-5-phosphomethylpyrimidine synthetase
   5-amino-1-(5-phospho-D-ribosyl)imidazole + S-Adenosyl-L-methionine -> 4-Amino-2-methyl-5-phosphomethylpyrimidine + carbon monoxide + 5-Deoxyadenosine + Formate + 2 H+ + L-methionine  (cytosol)
   Genes: 930944.6.3485_16.peg

9. tRNA uracil 4-sulfurtransferase
   Adenylyl-[ThiS protein] + S-sulfanylcysteine-[IscS protein] + NADPH <-> AMP + HS-[IscS protein] + NADP+ + Thiocarboxy-[ThiS protein]  (cytosol)
   Genes: 930944.6.2057_20.peg

10. Thiazole synthase
   1-deoxy-D-xylulose 5-phosphate + Iminoglycine + Thiocarboxy-[ThiS protein] <-> 2-[(2R,5Z)-2-Carboxy-4-methylthiazol-5(2H)-ylidene]ethyl phosphate + 2 H2O + H+ + [ThiS protein]  (cytosol)
   Genes: 930944.6.3481.peg

11. thiazole phosphate synthesis
   ATP + L-cysteine + 1-deoxy-D-xylulose 5-phosphate + L-tyrosine -> 4-Hydroxy-benzyl alcohol + 4-Methyl-5-(2-phosphoethyl)-thiazole + L-alanine + AMP + CO2 + H2O + H+ + Diphosphate  (cytosol)
   Genes: unknown gene and Y11_RS20345 and thiS and Y11_RS16580 and Y11_RS16590 and unknown gene
   MetaNetX MNXR69971

12. thiamine kinase, EC 2.7.1.89
   ATP + Thiamin -> ADP + H+ + Thiamin monophosphate  (cytosol)
   Genes: (WP_005157990.1 or thiK) or Y11_RS14965

13. thiaminase, EC 3.5.99.2
   H2O + Thiamin -> 4-Amino-5-hydroxymethyl-2-methylpyrimidine + 4-Methyl-5-(2-hydroxyethyl)-thiazole + H+  (cytosol)
   Genes: nagB or nagB
   MetaNetX MNXR5106

14. hydroxyethylthiazole kinase, EC 2.7.1.50
   4-Methyl-5-(2-hydroxyethyl)-thiazole + ATP -> 4-Methyl-5-(2-phosphoethyl)-thiazole + ADP + H+  (cytosol)
   Genes: thiM or thiM
   MetaNetX MNXR2946